EMBL GEMs Slackia exigua ATCC 700122: Citric Acid Cycle
Organism: Slackia exigua ATCC 700122
8 reactions and 6 genes.
The model file names no subsystems; reactions are grouped by the subsystem or pathway that their identifiers have in BiGG, VMH, KEGG or MetaCyc, so a group may be only a fragment of its pathway.

- Fumarate + H2O <-> L-Malate in the cytosol. Fumarase (EC 4.2.1.2), encoded by DYE55_RS06570 [WP_006363288_1] and DYE55_RS06575 [WP_040619497_1].
- L-Malate + NAD+ <-> H+ + NADH + Oxaloacetate in the cytosol. Malate dehydrogenase (EC 1.1.1.37), encoded by DYE55_RS01975 [WP_050759669_1].
- Acetyl-CoA + H2O + Oxaloacetate -> Citrate + CoA + H+ in the cytosol. Citrate synthase (EC 2.3.3.3), encoded by DYE55_RS05360 [WP_006362479_1].
- Citrate <-> Isocitrate in the cytosol. Aconitase (EC 4.2.1.3), encoded by acnA [WP_006361823_1].
- Cis-Aconitate + H2O <-> Isocitrate in the cytosol. Aconitase (half-reaction B, Isocitrate hydro-lyase) (EC 4.2.1.3), encoded by acnA [WP_006361823_1].
- Isocitrate + NADP+ <-> 2-Oxoglutarate + CO2 + NADPH in the cytosol. Isocitrate dehydrogenase (NADP) (EC 1.1.1.42), encoded by WP_006362931.1.
- Citrate <-> Cis-Aconitate + H2O in the cytosol. Aconitase (half-reaction A, Citrate hydro-lyase) (EC 4.2.1.3), encoded by acnA [WP_006361823_1].
- ATP + CoA + Succinate <-> ADP + Phosphate + Succinyl-CoA in the cytosol. Succinyl-CoA synthetase (ADP-forming) (EC 6.2.1.5), no gene assigned.